Methylobacillus_flagellatus_KT_SEED_model (yw595/SEED): Proline Synthesis
Organism: Methylobacillus flagellatus KT
5 reactions and 4 genes.

1. ATP:L-glutamate 5-phosphotransferase (rxn00179), EC 2.7.2.11
   ATP + L-Glutamate + H+ <-> ADP + L-Glutamyl 5-phosphate  (cytosol)
   Genes: peg.2236

2. L-Glutamate-5-semialdehyde:NADP+ 5-oxidoreductase (phosphorylationg) (rxn02373), EC 1.2.1.41
   NADPH + L-Glutamyl 5-phosphate -> NADP + Phosphate + L-Glutamate5-semialdehyde  (cytosol)
   Genes: peg.2183

3. L-Proline:NAD+ 5-oxidoreductase (rxn00929), EC 1.5.1.2
   NAD + L-Proline <-> NADH + H+ + 1-Pyrroline-5-carboxylate  (cytosol)
   Genes: peg.2133

4. L-Proline:NADP+ 5-oxidoreductase (rxn00931), EC 1.5.1.2
   NADP + L-Proline <-> NADPH + H+ + 1-Pyrroline-5-carboxylate  (cytosol)
   Genes: peg.2133

5. L-Glutamate:NADP+ oxidoreductase (deaminating) (rxn00184), EC 1.4.1.4
   H2O + NADP + L-Glutamate <-> NADPH + NH3 + 2-Oxoglutarate + H+  (cytosol)
   Genes: peg.1310